One subsystem of KBase model GCF_000017145.1, a genome-scale metabolic model of Sinorhizobium medicae WSM419: 63 reactions and 88 genes.
The model file names no subsystems; reactions are grouped by the subsystem or pathway that their identifiers have in BiGG, VMH, KEGG or MetaCyc, so a group may be only a fragment of its pathway.

1. guanosine-3',5'-bis(diphosphate) 3'-diphosphohydrolase, EC 3.1.7.2
   H2O + Guanosine 3',5'-bis(diphosphate) => PPi + GDP  (cytosol)
   Genes: Smed_0677

2. (S)-ureidoglycolate amidohydrolase (decarboxylating), EC 3.5.1.116, 3.5.3.19
   H2O + 2 H+ + Ureidoglycolate => CO2 + 2 NH3 + Glyoxalate  (cytosol)
   Genes: Smed_4491 and Smed_4312

3. ATP:AMP phosphotransferase, EC 2.7.4.3
   ATP + AMP + H+ <=> 2 ADP  (cytosol)
   Genes: Smed_1007

4. AMP phosphoribohydrolase, EC 3.2.2.4
   H2O + AMP <=> ribose-5-phosphate + Adenine  (cytosol)
   Genes: Smed_0658

5. Adenine aminohydrolase, EC 3.5.4.2
   H2O + H+ + Adenine => NH3 + HYXN  (cytosol)
   Genes: Smed_4610 and Smed_2318 and Smed_5277 and Smed_5275

6. IMP:diphosphate phospho-D-ribosyltransferase, EC 2.4.2.8
   PRPP + HYXN => PPi + H+ + IMP  (cytosol)
   Genes: Smed_2541

7. IMP:L-aspartate ligase (GDP-forming), EC 6.3.4.4
   GTP + L-Aspartate + IMP => Phosphate + GDP + 2 H+ + Adenylosuccinate  (cytosol)
   Genes: Smed_2616

8. N6-(1,2-dicarboxyethyl)AMP AMP-lyase (fumarate-forming), EC 4.3.2.2
   Adenylosuccinate <=> AMP + Fumarate  (cytosol)
   Genes: Smed_1492

9. 1-(5'-Phosphoribosyl)-5-amino-4-(N-succinocarboxamide)-imidazole AMP-lyase, EC 4.3.2.2
   SAICAR <=> H+ + Fumarate + AICAR  (cytosol)
   Genes: Smed_1492

10. 10-Formyltetrahydrofolate:5'-phosphoribosyl-5-amino-4-imidazolecarboxamide formyltransferase, EC 2.1.2.3
   10-Formyltetrahydrofolate + AICAR <=> Tetrahydrofolate + FAICAR  (cytosol)
   Genes: Smed_3189

11. 10-Formyltetrahydrofolate:5'-phosphoribosylglycinamide formyltransferase, EC 2.1.2.2
   10-Formyltetrahydrofolate + GAR <=> H+ + Tetrahydrofolate + N-Formyl-GAR  (cytosol)
   Genes: Smed_0791

12. 5'-Phosphoribosylformylglycinamide:L-glutamine amido-ligase (ADP-forming), EC 6.3.5.3
   H2O + ATP + L-Glutamine + N-Formyl-GAR => ADP + Phosphate + L-Glutamate + H+ + 5'-Phosphoribosylformylglycinamidine  (cytosol)
   Genes: Smed_1499 and Smed_1505 and Smed_1500

13. 2-(Formamido)-N1-(5-phosphoribosyl)acetamidine cyclo-ligase (ADP-forming), EC 6.3.3.1
   ATP + 5'-Phosphoribosylformylglycinamidine <=> ADP + Phosphate + H+ + AIR  (cytosol)
   Genes: Smed_0792

14. IMP 1,2-hydrolase (decyclizing), EC 2.1.2.3, 3.5.4.10
   H2O + IMP <=> FAICAR  (cytosol)
   Genes: Smed_3189

15. Inosine 5'-monophosphate phosphohydrolase, EC 3.1.3.5, 3.1.3.99
   H2O + IMP => Phosphate + Inosine  (cytosol)
   Genes: Smed_2690

16. inosine:phosphate alpha-D-ribosyltransferase, EC 2.4.2.1, 2.4.2.15
   Phosphate + Inosine <=> HYXN + Ribose 1-phosphate  (cytosol)
   Genes: Smed_0467 and Smed_3341

17. hypoxanthine:NAD+ oxidoreductase, EC 1.17.1.4
   H2O + NAD + HYXN <=> NADH + H+ + XAN  (cytosol)
   Genes: Smed_4734 or (Smed_4003 and Smed_4498 and Smed_4621) or (Smed_4005 and Smed_4620 and Smed_4499) or (Smed_4620 and Smed_4499 and Smed_4004)

18. xanthine:NAD+ oxidoreductase, EC 1.1.1.204, 1.17.1.4
   H2O + NAD + XAN => NADH + H+ + Urate  (cytosol)
   Genes: Smed_4734 or (Smed_4621 and Smed_4003 and Smed_4498 and Smed_4005 and Smed_4620 and Smed_4004 and Smed_4499)

19. Xanthosine ribohydrolase, EC 3.2.2.1, 3.2.2.8
   H2O + Xanthosine <=> D-Ribose + XAN  (cytosol)
   Genes: Smed_2802 and Smed_3659 and Smed_0050 and Smed_4609 and Smed_3658

20. Adenosine ribohydrolase, EC 3.2.2.1, 3.2.2.7, 3.2.2.8
   H2O + Adenosine <=> D-Ribose + Adenine  (cytosol)
   Genes: Smed_2802 and Smed_0050 and Smed_3659 and Smed_4609 and Smed_3658

21. Inosine ribohydrolase, EC 3.2.2.1, 3.2.2.2, 3.2.2.8
   H2O + Inosine <=> D-Ribose + HYXN  (cytosol)
   Genes: Smed_2802 and Smed_3659 and Smed_0050 and Smed_4609 and Smed_3658

22. Guanosine ribohydrolase, EC 3.2.2.1, 3.2.2.8
   H2O + Guanosine <=> D-Ribose + Guanine  (cytosol)
   Genes: Smed_2802 and Smed_0050 and Smed_3659 and Smed_4609 and Smed_3658

23. guanosine:phosphate alpha-D-ribosyltransferase, EC 2.4.2.1, 2.4.2.15
   Phosphate + Guanosine <=> Guanine + Ribose 1-phosphate  (cytosol)
   Genes: Smed_0467 and Smed_3341

24. GMP:diphosphate 5-phospho-alpha-D-ribosyltransferase, EC 2.4.2.22, 2.4.2.7, 2.4.2.8
   PRPP + Guanine => PPi + H+ + GMP  (cytosol)
   Genes: Smed_2541 or Smed_1386

25. Guanosine 5'-monophosphate phosphohydrolase, EC 3.1.3.5
   H2O + GMP => Phosphate + Guanosine  (cytosol)
   Genes: Smed_2690

26. ATP:GMP phosphotransferase, EC 2.7.4.8
   ATP + H+ + GMP <=> ADP + GDP  (cytosol)
   Genes: Smed_4662 and Smed_0759

27. Deoxyguanosine:orthophosphate ribosyltransferase, EC 2.4.2.1, 2.4.2.4
   Phosphate + Deoxyguanosine <=> Guanine + deoxyribose-1-phosphate  (cytosol)
   Genes: Smed_0467 and Smed_3341

28. Guanine aminohydrolase, EC 3.5.4.3
   H2O + H+ + Guanine => NH3 + XAN  (cytosol)
   Genes: Smed_4494 and Smed_4625

29. XMP:pyrophosphate phosphoribosyltransferase, EC 2.4.2.22, 2.4.2.8
   PRPP + XAN => PPi + H+ + XMP  (cytosol)
   Genes: Smed_2541 or Smed_1386

30. Xanthosine 5'-phosphate phosphohydrolase, EC 3.1.3.5
   H2O + XMP => Phosphate + Xanthosine  (cytosol)
   Genes: Smed_2690

31. Xanthosine:orthophosphate ribosyltransferase, EC 2.4.2.-, 2.4.2.1
   Phosphate + Xanthosine <=> XAN + Ribose 1-phosphate  (cytosol)
   Genes: Smed_0467 and Smed_3341

32. Adenosine:phosphate alpha-D-ribosyltransferase, EC 2.4.2.1
   Phosphate + Adenosine <=> Adenine + Ribose 1-phosphate  (cytosol)
   Genes: Smed_0467 and Smed_3341

33. AMP:diphosphate phospho-D-ribosyltransferase, EC 2.4.2.7, 2.4.2.8
   PRPP + Adenine => PPi + AMP + H+  (cytosol)
   Genes: Smed_2270

34. Deoxyadenosine:orthophosphate ribosyltransferase, EC 2.4.2.1
   Phosphate + Deoxyadenosine <=> Adenine + deoxyribose-1-phosphate  (cytosol)
   Genes: Smed_0467 and Smed_3341

35. Deoxyinosine:orthophosphate ribosyltransferase, EC 2.4.2.1, 2.4.2.4
   Phosphate + Deoxyinosine <=> HYXN + deoxyribose-1-phosphate  (cytosol)
   Genes: Smed_0467 and Smed_3341

36. IMP:NAD+ oxidoreductase, EC 1.1.1.205
   H2O + NAD + IMP <=> NADH + H+ + XMP  (cytosol)
   Genes: Smed_0379 and Smed_2997

37. Xanthosine-5'-phosphate:ammonia ligase (AMP-forming), EC 6.3.4.1, 6.3.5.2
   ATP + NH3 + XMP => PPi + AMP + 3 H+ + GMP  (cytosol)

38. 1-(5-Phospho-D-ribosyl)-5-amino-4-imidazolecarboxylate carboxy-lyase, EC 4.1.1.21
   H+ + 5'-Phosphoribosyl-4-carboxy-5-aminoimidazole => CO2 + AIR  (cytosol)
   Genes: (Smed_2673 and Smed_2672) or Smed_2673 or Smed_2672

39. 2'-Deoxyguanosine 5'-monophosphate phosphohydrolase, EC 3.1.3.5
   H2O + dGMP => Phosphate + Deoxyguanosine  (cytosol)
   Genes: Smed_2690

40. (S)-Ureidoglycolate:NADP+ oxidoreductase, EC 1.1.1.154
   NADP + Ureidoglycolate <=> NADPH + H+ + Oxalurate  (cytosol)
   Genes: Smed_5101

41. (S)-Ureidoglycolate:NAD+ oxidoreductase, EC 1.1.1.154, 1.1.1.350
   NAD + Ureidoglycolate <=> NADH + H+ + Oxalurate  (cytosol)
   Genes: Smed_5101

42. rxn04457
   5-Hydroxy-2-oxo-4-ureido-2,5-dihydro-1H-imidazole-5-carboxylate => CO2 + (R)-Allantoin  (cytosol)

43. 5-phosphoribosylamine:diphosphate phospho-alpha-D-ribosyltransferase (glutamate-amidating), EC 2.4.2.14
   H2O + L-Glutamine + PRPP => PPi + L-Glutamate + H+ + 5-Phosphoribosylamine  (cytosol)
   Genes: Smed_0727

44. 5-Phospho-D-ribosylamine:glycine ligase (ADP-forming), EC 6.3.4.13
   ATP + Glycine + 5-Phosphoribosylamine => ADP + Phosphate + H+ + GAR  (cytosol)
   Genes: Smed_0471

45. ATP:GDP phosphotransferase, EC 2.7.4.6
   ATP + GDP <=> ADP + GTP  (cytosol)
   Genes: Smed_0775

46. Adenosine 5'-monophosphate phosphohydrolase, EC 3.1.3.5
   H2O + AMP => Phosphate + Adenosine  (cytosol)
   Genes: Smed_2690

47. Adenosine aminohydrolase, EC 3.5.4.4
   H2O + H+ + Adenosine => NH3 + Inosine  (cytosol)
   Genes: Smed_3344

48. ATP:(d)GMP phosphotransferase, EC 2.7.4.12, 2.7.4.8
   ATP + H+ + dGMP <=> ADP + dGDP  (cytosol)
   Genes: Smed_4662 and Smed_0759

49. ATP:dGDP phosphotransferase, EC 2.7.4.6
   ATP + dGDP <=> ADP + dGTP  (cytosol)
   Genes: Smed_0775

50. 1-(5-Phosphoribosyl)-5-amino-4-carboxyimidazole:L-aspartate ligase (ADP-forming), EC 6.3.2.6
   ATP + L-Aspartate + 5'-Phosphoribosyl-4-carboxy-5-aminoimidazole => ADP + Phosphate + H+ + SAICAR  (cytosol)
   Genes: Smed_1498

51. ATP:IDP phosphotransferase, EC 2.7.4.6
   ATP + IDP <=> ADP + ITP  (cytosol)
   Genes: Smed_0775

52. ATP:sulfate adenylyltransferase, EC 2.7.7.4
   ATP + Sulfate <=> PPi + APS  (cytosol)
   Genes: (Smed_4559 and Smed_0558 and Smed_6192) or (Smed_6146 and Smed_0557 and Smed_4560 and Smed_6191)

53. ATP:adenylylsulfate 3'-phosphotransferase, EC 2.7.1.25
   ATP + APS <=> ADP + 3-phosphoadenylylsulfate + H+  (cytosol)
   Genes: Smed_6146 and Smed_4560 and Smed_6191

54. ATP:GTP 3'-diphosphotransferase, EC 2.7.6.5
   ATP + GTP <=> AMP + 2 H+ + Guanosine 5'-triphosphate,3'-diphosphate  (cytosol)
   Genes: Smed_0677

55. ATP diphosphate-lyase (cyclizing; 3',5'-cyclic-AMP-forming), EC 4.6.1.1
   ATP => PPi + H+ + cAMP  (cytosol)
   Genes: (Smed_0798 and Smed_1683 and Smed_5729 and Smed_4273 and Smed_1763 and Smed_5186 and Smed_2656 and Smed_4590 and Smed_1942 and Smed_5352 and Smed_3875 and Smed_3612 and Smed_4881 and Smed_5448 and Smed_1991 and Smed_3993 and Smed_4896 and Smed_0097 and Smed_5691 and Smed_5761 and Smed_0057 and Smed_3831 and Smed_3462) or (Smed_5729 and Smed_0798 and Smed_1683 and Smed_4273 and Smed_1763 and Smed_5186 and Smed_2656 and Smed_4590 and Smed_1942 and Smed_5352 and Smed_3875 and Smed_3612 and Smed_4881 and Smed_5448 and Smed_1991 and Smed_3993 and Smed_4896 and Smed_0097 and Smed_5691 and Smed_5761 and Smed_0057 and Smed_3831 and Smed_3462)

56. Urea amidohydrolase, EC 3.5.1.5
   H2O + 2 H+ + Urea => CO2 + 2 NH3  (cytosol)
   Genes: (Smed_2388 and Smed_2383 and Smed_2386) or (Smed_2389 and Smed_2378 and Smed_2377 and Smed_2379)

57. ATP:dAMP phosphotransferase, EC 2.7.4.11, 2.7.4.3
   ATP + H+ + dAMP <=> ADP + dADP  (cytosol)
   Genes: Smed_1007

58. ATP:dADP phosphotransferase, EC 2.7.4.6
   ATP + dADP <=> ADP + dATP  (cytosol)
   Genes: Smed_0775

59. 2'-Deoxyadenosine 5'-monophosphate phosphohydrolase, EC 3.1.3.5
   H2O + dAMP => Phosphate + Deoxyadenosine  (cytosol)
   Genes: Smed_2690

60. Deoxyadenosine aminohydrolase, EC 3.5.4.4
   H2O + H+ + Deoxyadenosine => NH3 + Deoxyinosine  (cytosol)
   Genes: Smed_3344

61. ATP:carbamate phosphotransferase, EC 2.7.2.2
   ATP + CO2 + NH3 <=> ADP + 2 H+ + Carbamoylphosphate  (cytosol)
   Genes: Smed_5204

62. 2'-Deoxyguanosine 5'-triphosphate:oxydized-thioredoxin 2'-oxidoreductase, EC 1.17.4.2
   GTP + trdrd => H2O + dGTP + trdox  (cytosol)

63. 2'-Deoxyadenosine 5'-triphosphate:oxydized-thioredoxin 2'-oxidoreductase, EC 1.17.4.2
   ATP + trdrd => H2O + dATP + trdox  (cytosol)

Genes: Smed_2541, Smed_0467, Smed_3341, Smed_1492, Smed_4734, Smed_4003, Smed_4498, Smed_4621, Smed_4005, Smed_4620, Smed_4499, Smed_4004, Smed_6146, Smed_4560, Smed_6191, Smed_0677, Smed_4491, Smed_4312, Smed_1007, Smed_4610, Smed_2318, Smed_5277, Smed_5275, Smed_2690, Smed_0658, Smed_2673, Smed_2672, Smed_5101, Smed_2802, Smed_0050, Smed_3659, Smed_4609, Smed_3658, Smed_2270, Smed_0727, Smed_0775, Smed_2616, Smed_4662, Smed_0759, Smed_1386, Smed_1498, Smed_3189, Smed_0471, Smed_4559, Smed_0558, Smed_6192, Smed_0557, Smed_0798, Smed_1683, Smed_5729, Smed_4273, Smed_1763, Smed_5186, Smed_2656, Smed_4590, Smed_1942, Smed_5352, Smed_3875, Smed_3612, Smed_4881, Smed_5448, Smed_1991, Smed_3993, Smed_4896, Smed_0097, Smed_5691, Smed_5761, Smed_0057, Smed_3831, Smed_3462, Smed_2388, Smed_2383, Smed_2386, Smed_2389, Smed_2378, Smed_2377, Smed_2379, Smed_0792, Smed_0379, Smed_2997, Smed_1499, Smed_1505, Smed_1500, Smed_5204, Smed_4494, Smed_4625, Smed_0791, Smed_3344

Subsystem: Purine metabolism